One subsystem of EMBL GEMs Timonella senegalensis JC301, a genome-scale metabolic model of Timonella senegalensis JC301: 38 reactions and 6 genes.
The model file names no subsystems; reactions are grouped by the subsystem or pathway that their identifiers have in BiGG, VMH, KEGG or MetaCyc, so a group may be only a fragment of its pathway.

- FAD + Tetradecanoyl-CoA (n-C14:0CoA) <=> FADH2 + Trans-Tetradec-2-enoyl-CoA in the cytosol. Acyl-CoA dehydrogenase (tetradecanoyl-CoA) (EC 1.3.99.3), no gene assigned.
- Tetradecenoyl-CoA (n-C14:1CoA) <=> Trans-Tetradec-2-enoyl-CoA in the cytosol. 3-cis-2-trans-enoyl-CoA isomerase (EC 5.3.3.8), encoded by WP_019148375.1.
- (S)-3-Hydroxytetradecanoyl-CoA <=> H2O + Trans-Tetradec-2-enoyl-CoA in the cytosol. 3-hydroxyacyl-CoA dehydratase (3-hydroxytetradecanoyl-CoA) (EC 4.2.1.74), no gene assigned.
- Hexadecenoyl-CoA (n-C16:1CoA) <=> Trans-Hexadec-2-enoyl-CoA in the cytosol. 3-cis-2-trans-enoyl-CoA isomerase (EC 5.3.3.8), encoded by WP_019148375.1.
- FAD + Palmitoyl-CoA (n-C16:0CoA) <=> FADH2 + Trans-Hexadec-2-enoyl-CoA in the cytosol. Acyl-CoA dehydrogenase (hexadecanoyl-CoA) (EC 1.3.99.3), no gene assigned.
- (S)-3-Hydroxyhexadecanoyl-CoA <=> H2O + Trans-Hexadec-2-enoyl-CoA in the cytosol. 3-hydroxyacyl-CoA dehydratase (3-hydroxyhexadecanoyl-CoA) (EC 4.2.1.74), no gene assigned.
- Octadecenoyl-CoA (n-C18:1CoA) <=> Trans-Octadec-2-enoyl-CoA in the cytosol. 3-cis-2-trans-enoyl-CoA isomerase (EC 5.3.3.8), encoded by WP_019148375.1.
- (S)-3-Hydroxyoctadecanoyl-CoA <=> H2O + Trans-Octadec-2-enoyl-CoA in the cytosol. 3-hydroxyacyl-CoA dehydratase (3-hydroxyoctadecanoyl-CoA) (EC 4.2.1.134), no gene assigned.
- (S)-3-Hydroxydecanoyl-CoA <=> Trans-Dec-2-enoyl-CoA + H2O in the cytosol. 3-hydroxyacyl-CoA dehydratase (3-hydroxydecanoyl-CoA) (EC 4.2.1.74), no gene assigned.
- Decanoyl-CoA (n-C10:0CoA) + FAD <=> Trans-Dec-2-enoyl-CoA + FADH2 in the cytosol. Acyl-CoA dehydrogenase (decanoyl-CoA) (EC 1.3.99.3), no gene assigned.
- (S)-3-Hydroxydecanoyl-CoA + NAD+ => 3-Oxodecanoyl-CoA + H+ + NADH in the cytosol. 3-hydroxyacyl-CoA dehydrogenase (3-oxodecanoyl-CoA) (EC 1.1.1.35), encoded by WP_019148375.1.
- Acetyl-CoA + Octanoyl-CoA (n-C8:0CoA) <=> 3-Oxodecanoyl-CoA + CoA in the cytosol. Acetyl-CoA C-acyltransferase (octanoyl-CoA) (r) (EC 2.3.1.9), encoded by WP_019147897.1 or WP_019149256.1.
- (S)-3-Hydroxydodecanoyl-CoA + NAD+ => 3-Oxododecanoyl-CoA + H+ + NADH in the cytosol. 3-hydroxyacyl-CoA dehydrogenase (3-oxododecanoyl-CoA) (EC 1.1.1.35), encoded by WP_019148375.1.
- 3-Oxododecanoyl-CoA + CoA => Acetyl-CoA + Decanoyl-CoA (n-C10:0CoA) in the cytosol. Acetyl-CoA C-acyltransferase (decanoyl-CoA) (r) (EC 2.3.1.9), encoded by WP_019147897.1 or WP_019149256.1.
- 2 Acetyl-CoA <=> Acetoacetyl-CoA + CoA in the cytosol. Acetyl-CoA C-acetyltransferase (EC 2.3.1.9), encoded by WP_019147897.1 or WP_019149256.1.
- Acetoacetyl-CoA + H+ + NADH <=> (S)-3-Hydroxybutanoyl-CoA + NAD+ in the cytosol. 3-hydroxyacyl-CoA dehydrogenase (acetoacetyl-CoA) (EC 1.1.1.35), no gene assigned.
- (S)-3-Hydroxybutanoyl-CoA + NAD+ => Acetoacetyl-CoA + H+ + NADH in the cytosol. 3-hydroxyacyl-CoA dehydrogenase (acetoacetyl-CoA) (EC 1.1.1.35), encoded by WP_019148375.1.
- Acetoacetyl-CoA + CoA => 2 Acetyl-CoA in the cytosol. 3-ketoacyl-CoA thiolase (EC 2.3.1.9), encoded by WP_019147897.1 or WP_019149256.1.
- Acetyl-CoA + Butanoyl-CoA <=> 3-Oxohexanoyl-CoA + CoA in the cytosol. Acetyl-CoA C-acyltransferase (butanoyl-CoA) (r) (EC 2.3.1.9), encoded by WP_019147897.1 or WP_019149256.1.
- 3-Oxohexanoyl-CoA + H+ + NADH <=> (S)-3-Hydroxyhexanoyl-CoA + NAD+ in the cytosol. 3-hydroxyacyl-CoA dehydrogenase (3-oxohexanoyl-CoA) (EC 1.1.1.35), no gene assigned.
- (S)-3-Hydroxyhexanoyl-CoA + NAD+ => 3-Oxohexanoyl-CoA + H+ + NADH in the cytosol. 3-hydroxyacyl-CoA dehydrogenase (3-oxohexanoyl-CoA) (EC 1.1.1.35), encoded by WP_019148375.1.
- Acetyl-CoA + Hexanoyl-CoA (n-C6:0CoA) <=> 3-Oxooctanoyl-CoA + CoA in the cytosol. Acetyl-CoA C-acyltransferase (hexanoyl-CoA) (r) (EC 2.3.1.9), encoded by WP_019147897.1 or WP_019149256.1.
- 3-Oxooctanoyl-CoA + H+ + NADH <=> (S)-3-Hydroxyoctanoyl-CoA + NAD+ in the cytosol. 3-hydroxyacyl-CoA dehydrogenase (3-oxooctanoyl-CoA) (EC 1.1.1.35), no gene assigned.
- (S)-3-Hydroxyoctanoyl-CoA + NAD+ => 3-Oxooctanoyl-CoA + H+ + NADH in the cytosol. 3-hydroxyacyl-CoA dehydrogenase (3-oxooctanoyl-CoA) (EC 1.1.1.35), encoded by WP_019148375.1.
- Acetyl-CoA + Dodecanoyl-CoA (n-C12:0CoA) <=> 3-Oxotetradecanoyl-CoA + CoA in the cytosol. Acetyl-CoA C-acyltransferase (dodecanoyl-CoA) (r) (EC 2.3.1.9), encoded by WP_019147897.1 or WP_019149256.1.
- Acetyl-CoA + Tetradecanoyl-CoA (n-C14:0CoA) <=> 3-Oxohexadecanoyl-CoA + CoA in the cytosol. Acetyl-CoA C-acyltransferase (tetradecanoyl-CoA) (r) (EC 2.3.1.9), encoded by WP_019147897.1 or WP_019149256.1.
- 3-Oxooctadecanoyl-CoA + CoA <=> Acetyl-CoA + Palmitoyl-CoA (n-C16:0CoA) in the cytosol. Acetyl-CoA acyltransferase (hexadecanoyl-CoA), (r), encoded by WP_019147897.1 or WP_019149256.1.
- Acetyl-CoA + ATP + Bicarbonate => ADP + H+ + Malonyl-CoA + Phosphate in the cytosol. Acetyl-CoA carboxylase (EC 6.4.1.2), no gene assigned.
- Acyl carrier protein + Malonyl-CoA <=> CoA + Malonyl-[acyl-carrier protein] in the cytosol. Malonyl-CoA-ACP transacylase (EC 2.3.1.86), encoded by WP_019147781.1.
- Acetoacetyl-ACP + 14 H+ + 4 Malonyl-[acyl-carrier protein] + 10 NADPH => 4 Acyl carrier protein + 4 CO2 + Dodecanoyl-ACP (n-C12:0ACP) + 5 H2O + 10 NADP+ in the cytosol. Fatty acid biosynthesis (n-C12:0), no gene assigned.
- Acyl carrier protein + Acetyl-CoA <=> Acetyl-ACP + CoA in the cytosol. Acetyl-CoA ACP transacylase (EC 2.3.1.86), encoded by WP_019147778.1.
- Acetyl-ACP + H+ + Malonyl-[acyl-carrier protein] => Acyl carrier protein + Acetoacetyl-ACP + CO2 in the cytosol. Beta-ketoacyl-ACP synthase (EC 2.3.1.86), encoded by WP_019147778.1.
- Dodecanoyl-ACP (n-C12:0ACP) + 2 H+ + Malonyl-[acyl-carrier protein] + NADPH => (R)-3-Hydroxytetradecanoyl-[acyl-carrier protein] + Acyl carrier protein + CO2 + NADP+ in the cytosol. 3-hydroxy-myristoyl-ACP synthesis, encoded by WP_019147778.1 and WP_019149257.1.
- Acetyl-CoA + H+ + Malonyl-[acyl-carrier protein] => Acetoacetyl-ACP + CO2 + CoA in the cytosol. Beta-ketoacyl-ACP synthase (2) (EC 2.3.1.180), encoded by WP_019147778.1.
- H+ + Malonyl-[acyl-carrier protein] => Acetyl-ACP + CO2 in the cytosol. Malonyl-ACP decarboxylase (EC 4.1.1.87), encoded by WP_019147778.1.
- (S)-3-Hydroxytetradecanoyl-CoA + NAD+ => 3-Oxotetradecanoyl-CoA + H+ + NADH in the cytosol. 3-hydroxyacyl-CoA dehydrogenase (3-oxotetradecanoyl-CoA) (EC 1.1.1.35), encoded by WP_019148375.1.
- (S)-3-Hydroxyhexadecanoyl-CoA + NAD+ => 3-Oxohexadecanoyl-CoA + H+ + NADH in the cytosol. 3-hydroxyacyl-CoA dehydrogenase (3-oxohexadecanoyl-CoA) (EC 1.1.1.35), encoded by WP_019148375.1.
- (S)-3-Hydroxyoctadecanoyl-CoA + NAD+ => 3-Oxooctadecanoyl-CoA + H+ + NADH in the cytosol. 3-hydroxyacyl-CoA dehydrogenase (3-oxooctadecanoyl-CoA) (EC 1.1.1.35), encoded by WP_019148375.1.

Genes: WP_019147897.1, WP_019149256.1, WP_019147778.1, WP_019148375.1, WP_019149257.1, WP_019147781.1

Subsystem: Membrane Lipid Metabolism